RNA polymerase - Leptolyngbya sp. PCC 7376
KEGG pathway lep03020
Organism: Leptolyngbya sp. PCC 7376 (Prokaryotes > Bacteria > Cyanobacteriota > Picosynechococcus)
Genes are placed on KEGG's reference pathway by orthology. The organism may not use every step.
Class: Genetic Information Processing > Transcription

Genes:
Lepto7376_2447: DNA-directed RNA polymerase subunit beta [K03043; EC 2.7.7.6]
Lepto7376_2448: DNA-directed RNA polymerase gamma chain [K03046; EC 2.7.7.6]
Lepto7376_2449: DNA-directed RNA polymerase subunit beta' [K03046; EC 2.7.7.6]
Lepto7376_4459: DNA-directed RNA polymerase subunit alpha [K03040; EC 2.7.7.6]
Lepto7376_2216: DNA-directed RNA polymerase subunit omega [K03060; EC 2.7.7.6]
